One subsystem of ModelinRefCondition_acald (SystemsBioinformatics/cbmpy), a genome-scale metabolic model of an organism or community that the file does not name: 5 reactions.
The model file names no subsystems; reactions are grouped by the subsystem or pathway that their identifiers have in BiGG, VMH, KEGG or MetaCyc, so a group may be only a fragment of its pathway.

1. UDP-N-acetylglucosamine acyltransferase, EC 2.3.1.129
   (R)-3-Hydroxytetradecanoyl-[acyl-carrier protein] + UDP-N-acetyl-D-glucosamine <=> acyl carrier protein + UDP-3-O-(3-hydroxytetradecanoyl)-N-acetylglucosamine  (cytosol)

2. UDP-3-O-acetylglucosamine deacetylase, EC 3.5.1.108
   H2O + UDP-3-O-(3-hydroxytetradecanoyl)-N-acetylglucosamine => Acetate + UDP-3-O-(3-hydroxytetradecanoyl)-D-glucosamine  (cytosol)

3. UDP-3-O-(3-hydroxymyristoyl)glucosamine acyltransferase, EC 2.3.1.191
   (R)-3-Hydroxytetradecanoyl-[acyl-carrier protein] + UDP-3-O-(3-hydroxytetradecanoyl)-D-glucosamine => H+ + acyl carrier protein + UDP-2,3-bis(3-hydroxytetradecanoyl)glucosamine  (cytosol)

4. UDP-sugar hydrolase, EC 3.6.1.54
   H2O + UDP-2,3-bis(3-hydroxytetradecanoyl)glucosamine => 2 H+ + 2,3-Bis(3-hydroxytetradecanoyl)-beta-D-glucosaminyl 1-phosphate + UMP  (cytosol)

5. Lipid A disaccaride synthase, EC 2.4.1.182
   2,3-Bis(3-hydroxytetradecanoyl)-beta-D-glucosaminyl 1-phosphate + UDP-2,3-bis(3-hydroxytetradecanoyl)glucosamine => H+ + UDP + Lipid A Disaccharide  (cytosol)

Subsystem: Lipopolysaccharide Biosynthesis / Recycling